Protein export - Corynebacterium diphtheriae INCA 402
KEGG pathway cdh03060
Organism: Corynebacterium diphtheriae INCA 402 (Prokaryotes > Bacteria > Actinomycetota > Corynebacterium)
The steps and any description are KEGG's general ones. This genome's genes are matched to them by orthology.
Class: Genetic Information Processing > Folding, sorting and degradation

The protein export is the active transport of proteins from the cytoplasm to the exterior of the cell, or to the periplasmic compartment in Gram-negative bacteria. The sec dependent pathway is the general protein export system that transports newly synthesized proteins into or across the cell membrane. The translocation channel is formed from a conserved trimeric membrane protein complex, called the Sec61/SecY complex. The twin-arginine translocation (Tat) pathway is another protein transport system that transports folded proteins in bacteria, archaea, and chloroplasts. Many Tat systems comprise three functionally different membrane proteins, TatA, TatB, and TatC, but TatA and TatE seem to have overlapping functions, with TatA having by far the more important role.

## Genes
  secY (CDB402_0449): preprotein translocase subunit SecY [K03076]
  secE (CDB402_0344): preprotein translocase subunit SecE [K03073]
  secG (CDB402_1211): preprotein translocase subunit SecG [K03075]
  secD (CDB402_1270): preprotein translocase subunit SecD [K03072]
  secF (CDB402_1269): preprotein translocase subunit SecF [K03074]
  CDB402_1271: hypothetical protein [K03210]
  CDB402_2119: putative membrane protein [K03217]
  CDB402_2236: putative inner membrane protein translocase component YidC [K03217]
  secA1 (CDB402_0612): preprotein translocase subunit SecA [K03070; EC 7.4.2.8]
  secA2 (CDB402_1112): preprotein translocase subunit SecA [K03070; EC 7.4.2.8]
  srp (CDB402_1432): signal recognition particle protein [K03106; EC 3.6.5.4]
  ftsY (CDB402_1436): cell division protein FtsY [K03110]
  tatA (CDB402_1151): twin arginine translocase protein A [K03116]
  tatB (CDB402_0872): twin arginine translocase protein B [K03117]
  tatC (CDB402_1150): twin arginine translocase protein C [K03118]
  lepB (CDB402_1425): signal peptidase I [K03100; EC 3.4.21.89]
  lspA (CDB402_1488): putative lipoprotein signal peptidase [K03101; EC 3.4.23.36]
